One subsystem of modelPP_EST (edkerk/pcSecYeastSpecies), a genome-scale metabolic model of Komagataella phaffii GS115: 6212 reactions and 186 genes (part 15 of 29).
The model file names no subsystems; reactions are grouped by the subsystem or pathway that their identifiers have in BiGG, VMH, KEGG or MetaCyc, so a group may be only a fragment of its pathway.

3161. PAS_chr2-2_0220_OG_M1_COPII_common_ERGLA_Ypt1p_Uso1p_Bet3p_Bet5p_Trs20p_Trs23p_Trs31p_Trs33p COPII fusion
   H2O [cytoplasm] + GTP [cytoplasm] + PAS_chr2-2_0220_OG_M1_COP_coated [cytoplasm] → H+ [cytoplasm] + Phosphate [cytoplasm] + GDP [cytoplasm] + PAS_chr2-2_0220_OG_M1 [Golgi]

3162. PAS chr2-2 0220 OG M1 GOG G1 mature transportFromGolgiToOthercompartment
   PAS_chr2-2_0220_OG_M1_GOG_G1_mature [Golgi] → PAS_chr2-2_0220_folding [cytoplasm]

3163. PAS_chr2-2_0230_Post_translation_PSTA_sec_BIP_NEFS_complex
   25 H2O [cytoplasm] + 25 ATP [cytoplasm] + PAS_chr2-2_0230_translocate_3 [cytoplasm] → 25 H+ [cytoplasm] + 25 Phosphate [cytoplasm] + 25 ADP [cytoplasm] + PAS_chr2-2_0230 [endoplasmic reticulum]

3164. PAS_chr2-2_0230_Signal peptidase
   H2O [cytoplasm] + PAS_chr2-2_0230_translocate_3 [cytoplasm] → PAS_chr2-2_0230 [endoplasmic reticulum] + PAS_chr2-2_0230_sp [endoplasmic reticulum]

3165. PAS_chr2-2_0230_export sp to cytosol
   PAS_chr2-2_0230_sp [endoplasmic reticulum] → PAS_chr2-2_0230_sp [cytoplasm]

3166. PAS chr2-2 0230 OG M1 M9 ERADM sec Sbh1p Sss1p Ssh1p Cdc48p Ubx2p Ufd1p Npl4p complex
   8 Ubiquitin_for_Transfer [cytoplasm] + PAS_chr2-2_0230_OG_M1_M9_misf_G5 [endoplasmic reticulum] → 8 Ubiquitin [cytoplasm] + PAS_chr2-2_0230_OG_M1_M9_misf_G6 [cytoplasm]

3167. PAS chr2-2 0230 OG M1 M9 ERAD sec Dsk2p Rad23p Png1p Uba1p complex
   PAS_chr2-2_0230_OG_M1_M9_misf_G6 [cytoplasm] → 4 N-Acetyl-D-glucosamine 1-phosphate [cytoplasm] + 15 D-Mannose [endoplasmic reticulum] + PAS_chr2-2_0230_misfolding [cytoplasm]

3168. PAS_chr2-2_0230_OG_M1_M8_COPII_common_ERGLA_Sec12p_Sar1p_Sec23p_Sec24p_Erv29p COPII formation
   PAS_chr2-2_0230_OG_M1_M8_COP_coated [endoplasmic reticulum] → PAS_chr2-2_0230_OG_M1_M8_COP_coated [cytoplasm]

3169. PAS_chr2-2_0230_OG_M1_M8_COPII_common_ERGLA_Ypt1p_Uso1p_bug1p_Bet3p_Bet5p_Trs20p_Trs23p_Trs31p_Trs33p COPII fusion
   H2O [cytoplasm] + GTP [cytoplasm] + PAS_chr2-2_0230_OG_M1_M8_COP_coated [cytoplasm] → H+ [cytoplasm] + Phosphate [cytoplasm] + GDP [cytoplasm] + PAS_chr2-2_0230_OG_M1_M8 [Golgi]

3170. PAS chr2-2 0230 OG M1 M8 GNG G4 GOG G1 mature GLER COPI formation Arf1p Gea2p Rer1p Erd2p Cop1p Sec26p Sec27p Sec21p Ret2p Sec28p Ret3p
   2 H2O [cytoplasm] + 2 GTP [cytoplasm] + PAS_chr2-2_0230_OG_M1_M8_GNG_G4_GOG_G1_mature [Golgi] → 2 H+ [cytoplasm] + 2 Phosphate [cytoplasm] + 2 GDP [cytoplasm] + PAS_chr2-2_0230_OG_M1_M8_GNG_G4_GOG_G1_mature_COPI_G1 [cytoplasm]

3171. PAS chr2-2 0230 OG M1 M8 GNG G4 GOG G1 mature GLER COPI uncoating and fission Rer1p Ret2p Cop1p Sec27p Sec21p Bet1p
   PAS_chr2-2_0230_OG_M1_M8_GNG_G4_GOG_G1_mature_COPI_G1 [cytoplasm] → PAS_chr2-2_0230_mature [endoplasmic reticulum]

3172. PAS_chr2-2_0230_OG_M1_M8_GNG_G4_GOG_G1_mature_GLER3_final demand
   PAS_chr2-2_0230_mature [endoplasmic reticulum] → PAS_chr2-2_0230_folding [endoplasmic reticulum membrane]

3173. HMGCOAR_no_1_fwd_complex_formation
   PAS_chr2-2_0230_folding [endoplasmic reticulum membrane] → HMGCOAR_no_1_fwd_complex [cytoplasm]

3174. HMGCOAR_no_1_rvs_complex_formation
   PAS_chr2-2_0230_folding [endoplasmic reticulum membrane] → HMGCOAR_no_1_rvs_complex [cytoplasm]

3175. Importing PAS_chr2-2_0235 into m
   PAS_chr2-2_0235_peptide [cytoplasm] → PAS_chr2-2_0235_peptide [mitochondrion]

3176. export PAS_chr2-2_0235 subunit from m
   PAS_chr2-2_0235_subunit [mitochondrion] → PAS_chr2-2_0235_subunit [cytoplasm]

3177. export PAS_chr2-2_0235 subunit from m
   PAS_chr2-2_0235_subunit [mitochondrion] → PAS_chr2-2_0235_subunit [cytoplasm]

3178. Importing PAS_chr2-2_0245 into m
   PAS_chr2-2_0245_peptide [cytoplasm] → PAS_chr2-2_0245_peptide [mitochondrion]

3179. export PAS_chr2-2_0245 subunit from m
   PAS_chr2-2_0245_subunit [mitochondrion] → PAS_chr2-2_0245_subunit [cytoplasm]

3180. export PAS_chr2-2_0245 subunit from m
   PAS_chr2-2_0245_subunit [mitochondrion] → PAS_chr2-2_0245_subunit [cytoplasm]

3181. PAS_chr2-2_0252_Post_translation_PSTA_sec_BIP_NEFS_complex
   7 H2O [cytoplasm] + 7 ATP [cytoplasm] + PAS_chr2-2_0252_translocate_3 [cytoplasm] → 7 H+ [cytoplasm] + 7 Phosphate [cytoplasm] + 7 ADP [cytoplasm] + PAS_chr2-2_0252 [endoplasmic reticulum]

3182. PAS_chr2-2_0252_Signal peptidase
   H2O [cytoplasm] + PAS_chr2-2_0252_translocate_3 [cytoplasm] → PAS_chr2-2_0252 [endoplasmic reticulum] + PAS_chr2-2_0252_sp [endoplasmic reticulum]

3183. PAS_chr2-2_0252_export sp to cytosol
   PAS_chr2-2_0252_sp [endoplasmic reticulum] → PAS_chr2-2_0252_sp [cytoplasm]

3184. PAS_chr2-2_0252_ERADM_sec_Sbh1p_Sss1p_Ssh1p_Cdc48p_Ubx2p_Ufd1p_Npl4p_complex
   8 Ubiquitin_for_Transfer [cytoplasm] + PAS_chr2-2_0252_misf_G5 [endoplasmic reticulum] → 8 Ubiquitin [cytoplasm] + PAS_chr2-2_0252_misf_G6 [cytoplasm]

3185. PAS_chr2-2_0252_COPII_common_ERGLA_Sec12p_Sar1p_Sec23p_Sec24p_Erv29p COPII formation
   PAS_chr2-2_0252_COP_coated [endoplasmic reticulum] → PAS_chr2-2_0252_COP_coated [cytoplasm]

3186. PAS_chr2-2_0252_COPII_common_ERGLA_Ypt1p_Uso1p_bug1p_Bet3p_Bet5p_Trs20p_Trs23p_Trs31p_Trs33p COPII fusion
   H2O [cytoplasm] + GTP [cytoplasm] + PAS_chr2-2_0252_COP_coated [cytoplasm] → H+ [cytoplasm] + Phosphate [cytoplasm] + GDP [cytoplasm] + PAS_chr2-2_0252 [Golgi]

3187. PAS chr2-2 0252 mature GLER COPI formation Arf1p Gea2p Rer1p Erd2p Cop1p Sec26p Sec27p Sec21p Ret2p Sec28p Ret3p
   2 H2O [cytoplasm] + 2 GTP [cytoplasm] + PAS_chr2-2_0252_mature [Golgi] → 2 H+ [cytoplasm] + 2 Phosphate [cytoplasm] + 2 GDP [cytoplasm] + PAS_chr2-2_0252_mature_COPI_G1 [cytoplasm]

3188. PAS chr2-2 0252 mature GLER COPI uncoating and fission Rer1p Ret2p Cop1p Sec27p Sec21p Bet1p
   PAS_chr2-2_0252_mature_COPI_G1 [cytoplasm] → PAS_chr2-2_0252_mature [endoplasmic reticulum]

3189. PAS_chr2-2_0252_mature_GLER3_final demand
   PAS_chr2-2_0252_mature [endoplasmic reticulum] → PAS_chr2-2_0252_folding [endoplasmic reticulum membrane]

3190. CERASE116_no_1_fwd_complex_formation
   PAS_chr2-2_0252_folding [endoplasmic reticulum membrane] → CERASE116_no_1_fwd_complex [cytoplasm]

3191. CERASE118_no_1_fwd_complex_formation
   PAS_chr2-2_0252_folding [endoplasmic reticulum membrane] → CERASE118_no_1_fwd_complex [cytoplasm]

3192. CERASE16d4_no_1_fwd_complex_formation
   PAS_chr2-2_0252_folding [endoplasmic reticulum membrane] → CERASE16d4_no_1_fwd_complex [cytoplasm]

3193. CERASE18d4_no_1_fwd_complex_formation
   PAS_chr2-2_0252_folding [endoplasmic reticulum membrane] → CERASE18d4_no_1_fwd_complex [cytoplasm]

3194. CERASE124_no_1_fwd_complex_formation
   PAS_chr2-2_0252_folding [endoplasmic reticulum membrane] → CERASE124_no_1_fwd_complex [cytoplasm]

3195. CERASE126_no_1_fwd_complex_formation
   PAS_chr2-2_0252_folding [endoplasmic reticulum membrane] → CERASE126_no_1_fwd_complex [cytoplasm]

3196. CERS124er_no_2_fwd_complex_formation
   PAS_chr2-2_0252_folding [endoplasmic reticulum membrane] → CERS124er_no_2_fwd_complex [cytoplasm]

3197. CERS126er_no_2_fwd_complex_formation
   PAS_chr2-2_0252_folding [endoplasmic reticulum membrane] → CERS126er_no_2_fwd_complex [cytoplasm]

3198. CERASE124er_no_1_fwd_complex_formation
   PAS_chr2-2_0252_folding [endoplasmic reticulum membrane] → CERASE124er_no_1_fwd_complex [cytoplasm]

3199. CERASE126er_no_1_fwd_complex_formation
   PAS_chr2-2_0252_folding [endoplasmic reticulum membrane] → CERASE126er_no_1_fwd_complex [cytoplasm]

3200. CERASE224er_no_1_fwd_complex_formation
   PAS_chr2-2_0252_folding [endoplasmic reticulum membrane] → CERASE224er_no_1_fwd_complex [cytoplasm]

3201. CERASE226er_no_1_fwd_complex_formation
   PAS_chr2-2_0252_folding [endoplasmic reticulum membrane] → CERASE226er_no_1_fwd_complex [cytoplasm]

3202. CERS224er_no_2_fwd_complex_formation
   PAS_chr2-2_0252_folding [endoplasmic reticulum membrane] → CERS224er_no_2_fwd_complex [cytoplasm]

3203. CERS226er_no_2_fwd_complex_formation
   PAS_chr2-2_0252_folding [endoplasmic reticulum membrane] → CERS226er_no_2_fwd_complex [cytoplasm]

3204. CERASE224_no_1_fwd_complex_formation
   PAS_chr2-2_0252_folding [endoplasmic reticulum membrane] → CERASE224_no_1_fwd_complex [cytoplasm]

3205. CERASE226_no_1_fwd_complex_formation
   PAS_chr2-2_0252_folding [endoplasmic reticulum membrane] → CERASE226_no_1_fwd_complex [cytoplasm]

3206. PAS_chr2-2_0266_Post_translation_PSTA_sec_BIP_NEFS_complex
   2 H2O [cytoplasm] + 2 ATP [cytoplasm] + PAS_chr2-2_0266_translocate_3 [cytoplasm] → 2 H+ [cytoplasm] + 2 Phosphate [cytoplasm] + 2 ADP [cytoplasm] + PAS_chr2-2_0266 [endoplasmic reticulum]

3207. PAS_chr2-2_0266_Signal peptidase
   H2O [cytoplasm] + PAS_chr2-2_0266_translocate_3 [cytoplasm] → PAS_chr2-2_0266 [endoplasmic reticulum] + PAS_chr2-2_0266_sp [endoplasmic reticulum]

3208. PAS_chr2-2_0266_export sp to cytosol
   PAS_chr2-2_0266_sp [endoplasmic reticulum] → PAS_chr2-2_0266_sp [cytoplasm]

3209. PAS_chr2-2_0266_Survaliancecplx formation of misfoled protein_Yos9p_Hrd1p_Hrd3p
   8 Ubiquitin_for_Transfer [cytoplasm] + PAS_chr2-2_0266_misf_G5 [endoplasmic reticulum] → 8 Ubiquitin [cytoplasm] + PAS_chr2-2_0266_misf_G6 [cytoplasm]

3210. PAS_chr2-2_0266_COPII_common_ERGLA_Sec12p_Sar1p_Sec23p_Sec24p_Erv29p COPII formation
   PAS_chr2-2_0266_COP_coated [endoplasmic reticulum] → PAS_chr2-2_0266_COP_coated [cytoplasm]

3211. PAS_chr2-2_0266_COPII_common_ERGLA_Ypt1p_Uso1p_bug1p_Bet3p_Bet5p_Trs20p_Trs23p_Trs31p_Trs33p COPII fusion
   H2O [cytoplasm] + GTP [cytoplasm] + PAS_chr2-2_0266_COP_coated [cytoplasm] → H+ [cytoplasm] + Phosphate [cytoplasm] + GDP [cytoplasm] + PAS_chr2-2_0266 [Golgi]

3212. PAS chr2-2 0266 mature transportFromGolgiToOthercompartment
   PAS_chr2-2_0266_mature [Golgi] → PAS_chr2-2_0266_folding [mitochondrion]

3213. Importing PAS_chr2-2_0272 into p
   PAS_chr2-2_0272_peptide [cytoplasm] → PAS_chr2-2_0272_peptide [peroxisome]

3214. export PAS_chr2-2_0272 subunit from p
   PAS_chr2-2_0272_subunit [peroxisome] → PAS_chr2-2_0272_subunit [cytoplasm]

3215. export PAS_chr2-2_0272 subunit from p
   PAS_chr2-2_0272_subunit [peroxisome] → PAS_chr2-2_0272_subunit [cytoplasm]

3216. Importing PAS_chr2-2_0276 into vm
   PAS_chr2-2_0276_peptide [cytoplasm] → PAS_chr2-2_0276_peptide [vacuolar membrane]

3217. export PAS_chr2-2_0276 subunit from vm
   PAS_chr2-2_0276_subunit [vacuolar membrane] → PAS_chr2-2_0276_subunit [cytoplasm]

3218. export PAS_chr2-2_0276 subunit from vm
   PAS_chr2-2_0276_subunit [vacuolar membrane] → PAS_chr2-2_0276_subunit [cytoplasm]

3219. Importing PAS_chr2-2_0278 into m
   PAS_chr2-2_0278_peptide [cytoplasm] → PAS_chr2-2_0278_peptide [mitochondrion]

3220. export PAS_chr2-2_0278 subunit from m
   PAS_chr2-2_0278_subunit [mitochondrion] → PAS_chr2-2_0278_subunit [cytoplasm]

3221. export PAS_chr2-2_0278 subunit from m
   PAS_chr2-2_0278_subunit [mitochondrion] → PAS_chr2-2_0278_subunit [cytoplasm]

3222. Importing PAS_chr2-2_0279 into p
   PAS_chr2-2_0279_peptide [cytoplasm] → PAS_chr2-2_0279_peptide [peroxisome]

3223. export PAS_chr2-2_0279 subunit from p
   PAS_chr2-2_0279_subunit [peroxisome] → PAS_chr2-2_0279_subunit [cytoplasm]

3224. export PAS_chr2-2_0279 subunit from p
   PAS_chr2-2_0279_subunit [peroxisome] → PAS_chr2-2_0279_subunit [cytoplasm]

3225. Importing PAS_chr2-2_0283 into m
   PAS_chr2-2_0283_peptide [cytoplasm] → PAS_chr2-2_0283_peptide [mitochondrion]

3226. export PAS_chr2-2_0283 subunit from m
   PAS_chr2-2_0283_subunit [mitochondrion] → PAS_chr2-2_0283_subunit [cytoplasm]

3227. export PAS_chr2-2_0283 subunit from m
   PAS_chr2-2_0283_subunit [mitochondrion] → PAS_chr2-2_0283_subunit [cytoplasm]

3228. PAS_chr2-2_0286_Post_translation_PSTA_sec_BIP_NEFS_complex
   19 H2O [cytoplasm] + 19 ATP [cytoplasm] + PAS_chr2-2_0286_translocate_3 [cytoplasm] → 19 H+ [cytoplasm] + 19 Phosphate [cytoplasm] + 19 ADP [cytoplasm] + PAS_chr2-2_0286 [endoplasmic reticulum]

3229. PAS_chr2-2_0286_Signal peptidase
   H2O [cytoplasm] + PAS_chr2-2_0286_translocate_3 [cytoplasm] → PAS_chr2-2_0286 [endoplasmic reticulum] + PAS_chr2-2_0286_sp [endoplasmic reticulum]

3230. PAS_chr2-2_0286_export sp to cytosol
   PAS_chr2-2_0286_sp [endoplasmic reticulum] → PAS_chr2-2_0286_sp [cytoplasm]

3231. PAS_chr2-2_0286_M9_Survaliancecplx formation of misfoled protein_Yos9p_Hrd1p_Hrd3p
   8 Ubiquitin_for_Transfer [cytoplasm] + PAS_chr2-2_0286_M9_misf_G5 [endoplasmic reticulum] → 8 Ubiquitin [cytoplasm] + PAS_chr2-2_0286_M9_misf_G6 [cytoplasm]

3232. PAS chr2-2 0286 M9 ERAD sec Dsk2p Rad23p Png1p Uba1p complex
   PAS_chr2-2_0286_M9_misf_G6 [cytoplasm] → 2 N-Acetyl-D-glucosamine 1-phosphate [cytoplasm] + 7 D-Mannose [endoplasmic reticulum] + PAS_chr2-2_0286_misfolding [cytoplasm]

3233. PAS_chr2-2_0286_M8_COPII_common_ERGLA_Sec12p_Sar1p_Sec23p_Sec24p_Erv29p COPII formation
   PAS_chr2-2_0286_M8_COP_coated [endoplasmic reticulum] → PAS_chr2-2_0286_M8_COP_coated [cytoplasm]

3234. PAS_chr2-2_0286_M8_COPII_common_ERGLA_Ypt1p_Uso1p_Bet3p_Bet5p_Trs20p_Trs23p_Trs31p_Trs33p COPII fusion
   H2O [cytoplasm] + GTP [cytoplasm] + PAS_chr2-2_0286_M8_COP_coated [cytoplasm] → H+ [cytoplasm] + Phosphate [cytoplasm] + GDP [cytoplasm] + PAS_chr2-2_0286_M8 [Golgi]

3235. PAS chr2-2 0286 M8 GNG G4 mature GLER COPI formation Arf1p Gea2p Rer1p Erd2p Cop1p Sec26p Sec27p Sec21p Ret2p Sec28p Ret3p
   2 H2O [cytoplasm] + 2 GTP [cytoplasm] + PAS_chr2-2_0286_M8_GNG_G4_mature [Golgi] → 2 H+ [cytoplasm] + 2 Phosphate [cytoplasm] + 2 GDP [cytoplasm] + PAS_chr2-2_0286_M8_GNG_G4_mature_COPI_G1 [cytoplasm]

3236. PAS chr2-2 0286 M8 GNG G4 mature GLER COPI uncoating and fission Rer1p Ret2p Cop1p Sec27p Sec21p Bet1p
   PAS_chr2-2_0286_M8_GNG_G4_mature_COPI_G1 [cytoplasm] → PAS_chr2-2_0286_mature [endoplasmic reticulum]

3237. PAS_chr2-2_0290_Post_translation_PSTA_sec_BIP_NEFS_complex
   7 H2O [cytoplasm] + 7 ATP [cytoplasm] + PAS_chr2-2_0290_translocate_3 [cytoplasm] → 7 H+ [cytoplasm] + 7 Phosphate [cytoplasm] + 7 ADP [cytoplasm] + PAS_chr2-2_0290 [endoplasmic reticulum]

3238. PAS_chr2-2_0290_Signal peptidase
   H2O [cytoplasm] + PAS_chr2-2_0290_translocate_3 [cytoplasm] → PAS_chr2-2_0290 [endoplasmic reticulum] + PAS_chr2-2_0290_sp [endoplasmic reticulum]

3239. PAS_chr2-2_0290_export sp to cytosol
   PAS_chr2-2_0290_sp [endoplasmic reticulum] → PAS_chr2-2_0290_sp [cytoplasm]

3240. PAS_chr2-2_0290_M9_Survaliancecplx formation of misfoled protein_Yos9p_Hrd1p_Hrd3p
   8 Ubiquitin_for_Transfer [cytoplasm] + PAS_chr2-2_0290_M9_misf_G5 [endoplasmic reticulum] → 8 Ubiquitin [cytoplasm] + PAS_chr2-2_0290_M9_misf_G6 [cytoplasm]

3241. PAS chr2-2 0290 M9 ERAD sec Dsk2p Rad23p Png1p Uba1p complex
   PAS_chr2-2_0290_M9_misf_G6 [cytoplasm] → 2 N-Acetyl-D-glucosamine 1-phosphate [cytoplasm] + 7 D-Mannose [endoplasmic reticulum] + PAS_chr2-2_0290_misfolding [cytoplasm]

3242. PAS_chr2-2_0290_M8_COPII_common_ERGLA_Sec12p_Sar1p_Sec23p_Sec24p_Erv29p COPII formation
   PAS_chr2-2_0290_M8_COP_coated [endoplasmic reticulum] → PAS_chr2-2_0290_M8_COP_coated [cytoplasm]

3243. PAS_chr2-2_0290_M8_COPII_common_ERGLA_Ypt1p_Uso1p_Bet3p_Bet5p_Trs20p_Trs23p_Trs31p_Trs33p COPII fusion
   H2O [cytoplasm] + GTP [cytoplasm] + PAS_chr2-2_0290_M8_COP_coated [cytoplasm] → H+ [cytoplasm] + Phosphate [cytoplasm] + GDP [cytoplasm] + PAS_chr2-2_0290_M8 [Golgi]

3244. PAS chr2-2 0290 M8 GNG G4 mature GLER COPI formation Arf1p Gea2p Rer1p Erd2p Cop1p Sec26p Sec27p Sec21p Ret2p Sec28p Ret3p
   2 H2O [cytoplasm] + 2 GTP [cytoplasm] + PAS_chr2-2_0290_M8_GNG_G4_mature [Golgi] → 2 H+ [cytoplasm] + 2 Phosphate [cytoplasm] + 2 GDP [cytoplasm] + PAS_chr2-2_0290_M8_GNG_G4_mature_COPI_G1 [cytoplasm]

3245. PAS chr2-2 0290 M8 GNG G4 mature GLER COPI uncoating and fission Rer1p Ret2p Cop1p Sec27p Sec21p Bet1p
   PAS_chr2-2_0290_M8_GNG_G4_mature_COPI_G1 [cytoplasm] → PAS_chr2-2_0290_mature [endoplasmic reticulum]

3246. PAS_chr2-2_0290_M8_GNG_G4_mature_GLER3_final demand
   PAS_chr2-2_0290_mature [endoplasmic reticulum] → PAS_chr2-2_0290_folding [endoplasmic reticulum membrane]

3247. FICYTCS_no_1_fwd_complex_formation
   PAS_chr2-2_0293_folding [cell envelope] + PAS_chr2-2_0290_folding [endoplasmic reticulum membrane] → FICYTCS_no_1_fwd_complex [cytoplasm]

3248. PAS_chr2-2_0293_Post_translation_PSTA_sec_BIP_NEFS_complex
   7 H2O [cytoplasm] + 7 ATP [cytoplasm] + PAS_chr2-2_0293_translocate_3 [cytoplasm] → 7 H+ [cytoplasm] + 7 Phosphate [cytoplasm] + 7 ADP [cytoplasm] + PAS_chr2-2_0293 [endoplasmic reticulum]

3249. PAS_chr2-2_0293_Signal peptidase
   H2O [cytoplasm] + PAS_chr2-2_0293_translocate_3 [cytoplasm] → PAS_chr2-2_0293 [endoplasmic reticulum] + PAS_chr2-2_0293_sp [endoplasmic reticulum]

3250. PAS_chr2-2_0293_export sp to cytosol
   PAS_chr2-2_0293_sp [endoplasmic reticulum] → PAS_chr2-2_0293_sp [cytoplasm]

3251. PAS_chr2-2_0293_OG_M1_Survaliancecplx formation of misfoled protein_Yos9p_Hrd1p_Hrd3p
   8 Ubiquitin_for_Transfer [cytoplasm] + PAS_chr2-2_0293_OG_M1_misf_G5 [endoplasmic reticulum] → 8 Ubiquitin [cytoplasm] + PAS_chr2-2_0293_OG_M1_misf_G6 [cytoplasm]

3252. PAS chr2-2 0293 OG M1 ERAD sec Dsk2p Rad23p Png1p Uba1p complex
   PAS_chr2-2_0293_OG_M1_misf_G6 [cytoplasm] → D-Mannose [endoplasmic reticulum] + PAS_chr2-2_0293_misfolding [cytoplasm]

3253. PAS_chr2-2_0293_OG_M1_COPII_common_ERGLA_Sec12p_Sar1p_Sec23p_Sec24p_Erv29p COPII formation
   PAS_chr2-2_0293_OG_M1_COP_coated [endoplasmic reticulum] → PAS_chr2-2_0293_OG_M1_COP_coated [cytoplasm]

3254. PAS_chr2-2_0293_OG_M1_COPII_common_ERGLA_Ypt1p_Uso1p_Bet3p_Bet5p_Trs20p_Trs23p_Trs31p_Trs33p COPII fusion
   H2O [cytoplasm] + GTP [cytoplasm] + PAS_chr2-2_0293_OG_M1_COP_coated [cytoplasm] → H+ [cytoplasm] + Phosphate [cytoplasm] + GDP [cytoplasm] + PAS_chr2-2_0293_OG_M1 [Golgi]

3255. PAS chr2-2 0293 OG M1 GOG G1 mature LDSV Arf1p Sec3p Sec5p Sec6p Sec8p Sec10p Sec15p Exo70p Exo84p Sec4p Chc1p Clc1p
   H2O [cytoplasm] + GTP [cytoplasm] + PAS_chr2-2_0293_OG_M1_GOG_G1_mature [Golgi] → H+ [cytoplasm] + Phosphate [cytoplasm] + GDP [cytoplasm] + PAS_chr2-2_0293_folding [cell envelope]

3256. Importing PAS_chr2-2_0294 into m
   PAS_chr2-2_0294_peptide [cytoplasm] → PAS_chr2-2_0294_peptide [mitochondrion]

3257. export PAS_chr2-2_0294 subunit from m
   PAS_chr2-2_0294_subunit [mitochondrion] → PAS_chr2-2_0294_subunit [cytoplasm]

3258. export PAS_chr2-2_0294 subunit from m
   PAS_chr2-2_0294_subunit [mitochondrion] → PAS_chr2-2_0294_subunit [cytoplasm]

3259. Importing PAS_chr2-2_0303 into m
   PAS_chr2-2_0303_peptide [cytoplasm] → PAS_chr2-2_0303_peptide [mitochondrion]

3260. export PAS_chr2-2_0303 subunit from m
   PAS_chr2-2_0303_subunit [mitochondrion] → PAS_chr2-2_0303_subunit [cytoplasm]

3261. export PAS_chr2-2_0303 subunit from m
   PAS_chr2-2_0303_subunit [mitochondrion] → PAS_chr2-2_0303_subunit [cytoplasm]

3262. PAS_chr2-2_0330_Post_translation_PSTA_sec_BIP_NEFS_complex
   9 H2O [cytoplasm] + 9 ATP [cytoplasm] + PAS_chr2-2_0330_translocate_3 [cytoplasm] → 9 H+ [cytoplasm] + 9 Phosphate [cytoplasm] + 9 ADP [cytoplasm] + PAS_chr2-2_0330 [endoplasmic reticulum]

3263. PAS_chr2-2_0330_Signal peptidase
   H2O [cytoplasm] + PAS_chr2-2_0330_translocate_3 [cytoplasm] → PAS_chr2-2_0330 [endoplasmic reticulum] + PAS_chr2-2_0330_sp [endoplasmic reticulum]

3264. PAS_chr2-2_0330_export sp to cytosol
   PAS_chr2-2_0330_sp [endoplasmic reticulum] → PAS_chr2-2_0330_sp [cytoplasm]

3265. PAS chr2-2 0330 M9 ERADM sec Sbh1p Sss1p Ssh1p Cdc48p Ubx2p Ufd1p Npl4p complex
   8 Ubiquitin_for_Transfer [cytoplasm] + PAS_chr2-2_0330_M9_misf_G5 [endoplasmic reticulum] → 8 Ubiquitin [cytoplasm] + PAS_chr2-2_0330_M9_misf_G6 [cytoplasm]

3266. PAS chr2-2 0330 M9 ERAD sec Dsk2p Rad23p Png1p Uba1p complex
   PAS_chr2-2_0330_M9_misf_G6 [cytoplasm] → 2 N-Acetyl-D-glucosamine 1-phosphate [cytoplasm] + 7 D-Mannose [endoplasmic reticulum] + PAS_chr2-2_0330_misfolding [cytoplasm]

3267. PAS_chr2-2_0330_M8_COPII_common_ERGLA_Sec12p_Sar1p_Sec23p_Sec24p_Erv29p COPII formation
   PAS_chr2-2_0330_M8_COP_coated [endoplasmic reticulum] → PAS_chr2-2_0330_M8_COP_coated [cytoplasm]

3268. PAS_chr2-2_0330_M8_COPII_common_ERGLA_Ypt1p_Uso1p_bug1p_Bet3p_Bet5p_Trs20p_Trs23p_Trs31p_Trs33p COPII fusion
   H2O [cytoplasm] + GTP [cytoplasm] + PAS_chr2-2_0330_M8_COP_coated [cytoplasm] → H+ [cytoplasm] + Phosphate [cytoplasm] + GDP [cytoplasm] + PAS_chr2-2_0330_M8 [Golgi]

3269. PAS chr2-2 0330 M8 GNG G4 mature GLER COPI formation Arf1p Gea2p Rer1p Erd2p Cop1p Sec26p Sec27p Sec21p Ret2p Sec28p Ret3p
   2 H2O [cytoplasm] + 2 GTP [cytoplasm] + PAS_chr2-2_0330_M8_GNG_G4_mature [Golgi] → 2 H+ [cytoplasm] + 2 Phosphate [cytoplasm] + 2 GDP [cytoplasm] + PAS_chr2-2_0330_M8_GNG_G4_mature_COPI_G1 [cytoplasm]

3270. PAS chr2-2 0330 M8 GNG G4 mature GLER COPI uncoating and fission Rer1p Ret2p Cop1p Sec27p Sec21p Bet1p
   PAS_chr2-2_0330_M8_GNG_G4_mature_COPI_G1 [cytoplasm] → PAS_chr2-2_0330_mature [endoplasmic reticulum]

3271. PAS_chr2-2_0330_M8_GNG_G4_mature_GLER3_final demand
   PAS_chr2-2_0330_mature [endoplasmic reticulum] → PAS_chr2-2_0330_folding [endoplasmic reticulum membrane]

3272. IPCS116_PP_no_1_fwd_complex_formation
   PAS_chr2-2_0330_folding [endoplasmic reticulum membrane] → IPCS116_PP_no_1_fwd_complex [cytoplasm]

3273. IPCS118_PP_no_1_fwd_complex_formation
   PAS_chr2-2_0330_folding [endoplasmic reticulum membrane] → IPCS118_PP_no_1_fwd_complex [cytoplasm]

3274. IPCS424_PP_no_1_fwd_complex_formation
   PAS_chr2-2_0330_folding [endoplasmic reticulum membrane] → IPCS424_PP_no_1_fwd_complex [cytoplasm]

3275. IPCS426_PP_no_1_fwd_complex_formation
   PAS_chr2-2_0330_folding [endoplasmic reticulum membrane] → IPCS426_PP_no_1_fwd_complex [cytoplasm]

3276. IPCS124_PP_no_1_fwd_complex_formation
   PAS_chr2-2_0330_folding [endoplasmic reticulum membrane] → IPCS124_PP_no_1_fwd_complex [cytoplasm]

3277. IPCS126_PP_no_1_fwd_complex_formation
   PAS_chr2-2_0330_folding [endoplasmic reticulum membrane] → IPCS126_PP_no_1_fwd_complex [cytoplasm]

3278. IPCS224_PP_no_1_fwd_complex_formation
   PAS_chr2-2_0330_folding [endoplasmic reticulum membrane] → IPCS224_PP_no_1_fwd_complex [cytoplasm]

3279. IPCS226_PP_no_1_fwd_complex_formation
   PAS_chr2-2_0330_folding [endoplasmic reticulum membrane] → IPCS226_PP_no_1_fwd_complex [cytoplasm]

3280. IPCS324_PP_no_1_fwd_complex_formation
   PAS_chr2-2_0330_folding [endoplasmic reticulum membrane] → IPCS324_PP_no_1_fwd_complex [cytoplasm]

3281. IPCS326_PP_no_1_fwd_complex_formation
   PAS_chr2-2_0330_folding [endoplasmic reticulum membrane] → IPCS326_PP_no_1_fwd_complex [cytoplasm]

3282. Importing PAS_chr2-2_0338 into p
   PAS_chr2-2_0338_peptide [cytoplasm] → PAS_chr2-2_0338_peptide [peroxisome]

3283. export PAS_chr2-2_0338 subunit from p
   PAS_chr2-2_0338_subunit [peroxisome] → PAS_chr2-2_0338_subunit [cytoplasm]

3284. export PAS_chr2-2_0338 subunit from p
   PAS_chr2-2_0338_subunit [peroxisome] → PAS_chr2-2_0338_subunit [cytoplasm]

3285. Importing PAS_chr2-2_0343 into vm
   PAS_chr2-2_0343_peptide [cytoplasm] → PAS_chr2-2_0343_peptide [vacuolar membrane]

3286. export PAS_chr2-2_0343 subunit from vm
   PAS_chr2-2_0343_subunit [vacuolar membrane] → PAS_chr2-2_0343_subunit [cytoplasm]

3287. export PAS_chr2-2_0343 subunit from vm
   PAS_chr2-2_0343_subunit [vacuolar membrane] → PAS_chr2-2_0343_subunit [cytoplasm]

3288. PAS_chr2-2_0346_Post_translation_PSTB_sec_Get1_Get2_complex
   PAS_chr2-2_0346_translocate_2 [cytoplasm] → PAS_chr2-2_0346 [endoplasmic reticulum]

3289. PAS chr2-2 0346 GPI G6 ERADM sec Sbh1p Sss1p Ssh1p Cdc48p Ubx2p Ufd1p Npl4p complex
   8 Ubiquitin_for_Transfer [cytoplasm] + PAS_chr2-2_0346_GPI_G6_misf_G5 [endoplasmic reticulum] → 8 Ubiquitin [cytoplasm] + PAS_chr2-2_0346_GPI_G6_misf_G6 [cytoplasm]

3290. PAS_chr2-2_0346_GPI_G6_COPII_GPI_ERGLB_Sec13p_Sec31p_Sec16p_Sed4p_Sec5p_Sec17p COPII formation
   PAS_chr2-2_0346_GPI_G6_GPI_G1_COP [endoplasmic reticulum] → PAS_chr2-2_0346_GPI_G6_GPI_G2_COP [cytoplasm]

3291. PAS_chr2-2_0346_GPI_G6_COPII_GPI_ERGLB_Ypt1p_Uso1p_Bet3p_Bet5p_Trs20p_Trs23p_Trs31p_Trs33p_complex COPII fusion
   H2O [cytoplasm] + GTP [cytoplasm] + PAS_chr2-2_0346_GPI_G6_GPI_G2_COP [cytoplasm] → H+ [cytoplasm] + Phosphate [cytoplasm] + GDP [cytoplasm] + PAS_chr2-2_0346_GPI_G6 [Golgi]

3292. PAS chr2-2 0346 GPI G6 mature GLER COPI formation Arf1p Gea2p Rer1p Erd2p Cop1p Sec26p Sec27p Sec21p Ret2p Sec28p Ret3p
   2 H2O [cytoplasm] + 2 GTP [cytoplasm] + PAS_chr2-2_0346_GPI_G6_mature [Golgi] → 2 H+ [cytoplasm] + 2 Phosphate [cytoplasm] + 2 GDP [cytoplasm] + PAS_chr2-2_0346_GPI_G6_mature_COPI_G1 [cytoplasm]

3293. PAS chr2-2 0346 GPI G6 mature GLER COPI uncoating and fission Rer1p Ret2p Cop1p Sec27p Sec21p Bet1p
   PAS_chr2-2_0346_GPI_G6_mature_COPI_G1 [cytoplasm] → PAS_chr2-2_0346_mature [endoplasmic reticulum]

3294. PAS_chr2-2_0346_GPI_G6_mature_GLER3_final demand
   PAS_chr2-2_0346_mature [endoplasmic reticulum] → PAS_chr2-2_0346_folding [endoplasmic reticulum membrane]

3295. Importing PAS_chr2-2_0349 into n
   PAS_chr2-2_0349_peptide [cytoplasm] → PAS_chr2-2_0349_peptide [nucleus]

3296. export PAS_chr2-2_0349 subunit from n
   PAS_chr2-2_0349_subunit [nucleus] → PAS_chr2-2_0349_subunit [cytoplasm]

3297. export PAS_chr2-2_0349 subunit from n
   PAS_chr2-2_0349_subunit [nucleus] → PAS_chr2-2_0349_subunit [cytoplasm]

3298. PAS_chr2-2_0355_Post_translation_PSTA_sec_BIP_NEFS_complex
   7 H2O [cytoplasm] + 7 ATP [cytoplasm] + PAS_chr2-2_0355_translocate_3 [cytoplasm] → 7 H+ [cytoplasm] + 7 Phosphate [cytoplasm] + 7 ADP [cytoplasm] + PAS_chr2-2_0355 [endoplasmic reticulum]

3299. PAS_chr2-2_0355_Signal peptidase
   H2O [cytoplasm] + PAS_chr2-2_0355_translocate_3 [cytoplasm] → PAS_chr2-2_0355 [endoplasmic reticulum] + PAS_chr2-2_0355_sp [endoplasmic reticulum]

3300. PAS_chr2-2_0355_export sp to cytosol
   PAS_chr2-2_0355_sp [endoplasmic reticulum] → PAS_chr2-2_0355_sp [cytoplasm]

3301. PAS_chr2-2_0355_Survaliancecplx formation of misfoled protein_Yos9p_Hrd1p_Hrd3p
   8 Ubiquitin_for_Transfer [cytoplasm] + PAS_chr2-2_0355_misf_G5 [endoplasmic reticulum] → 8 Ubiquitin [cytoplasm] + PAS_chr2-2_0355_misf_G6 [cytoplasm]

3302. PAS_chr2-2_0355_COPII_common_ERGLA_Sec12p_Sar1p_Sec23p_Sec24p_Erv29p COPII formation
   PAS_chr2-2_0355_COP_coated [endoplasmic reticulum] → PAS_chr2-2_0355_COP_coated [cytoplasm]

3303. PAS_chr2-2_0355_COPII_common_ERGLA_Ypt1p_Uso1p_bug1p_Bet3p_Bet5p_Trs20p_Trs23p_Trs31p_Trs33p COPII fusion
   H2O [cytoplasm] + GTP [cytoplasm] + PAS_chr2-2_0355_COP_coated [cytoplasm] → H+ [cytoplasm] + Phosphate [cytoplasm] + GDP [cytoplasm] + PAS_chr2-2_0355 [Golgi]

3304. PAS chr2-2 0355 mature transportFromGolgiToOthercompartment
   PAS_chr2-2_0355_mature [Golgi] → PAS_chr2-2_0355_folding [mitochondrion]

3305. CRNCARtm_no_1_fwd_complex_formation
   PAS_chr2-2_0355_folding [mitochondrion] → CRNCARtm_no_1_fwd_complex [cytoplasm]

3306. CSNATm_no_2_fwd_complex_formation
   PAS_chr2-2_0355_folding [mitochondrion] → CSNATm_no_2_fwd_complex [cytoplasm]

3307. CSNATm_no_2_rvs_complex_formation
   PAS_chr2-2_0355_folding [mitochondrion] → CSNATm_no_2_rvs_complex [cytoplasm]

3308. PAS_chr2-2_0357_Post_translation_PSTA_sec_BIP_NEFS_complex
   10 H2O [cytoplasm] + 10 ATP [cytoplasm] + PAS_chr2-2_0357_translocate_3 [cytoplasm] → 10 H+ [cytoplasm] + 10 Phosphate [cytoplasm] + 10 ADP [cytoplasm] + PAS_chr2-2_0357 [endoplasmic reticulum]

3309. PAS_chr2-2_0357_Signal peptidase
   H2O [cytoplasm] + PAS_chr2-2_0357_translocate_3 [cytoplasm] → PAS_chr2-2_0357 [endoplasmic reticulum] + PAS_chr2-2_0357_sp [endoplasmic reticulum]

3310. PAS_chr2-2_0357_export sp to cytosol
   PAS_chr2-2_0357_sp [endoplasmic reticulum] → PAS_chr2-2_0357_sp [cytoplasm]

3311. PAS_chr2-2_0357_ERADM_sec_Sbh1p_Sss1p_Ssh1p_Cdc48p_Ubx2p_Ufd1p_Npl4p_complex
   8 Ubiquitin_for_Transfer [cytoplasm] + PAS_chr2-2_0357_misf_G5 [endoplasmic reticulum] → 8 Ubiquitin [cytoplasm] + PAS_chr2-2_0357_misf_G6 [cytoplasm]

3312. PAS_chr2-2_0357_COPII_common_ERGLA_Sec12p_Sar1p_Sec23p_Sec24p_Erv29p COPII formation
   PAS_chr2-2_0357_COP_coated [endoplasmic reticulum] → PAS_chr2-2_0357_COP_coated [cytoplasm]

3313. PAS_chr2-2_0357_COPII_common_ERGLA_Ypt1p_Uso1p_bug1p_Bet3p_Bet5p_Trs20p_Trs23p_Trs31p_Trs33p COPII fusion
   H2O [cytoplasm] + GTP [cytoplasm] + PAS_chr2-2_0357_COP_coated [cytoplasm] → H+ [cytoplasm] + Phosphate [cytoplasm] + GDP [cytoplasm] + PAS_chr2-2_0357 [Golgi]

3314. PAS chr2-2 0357 mature GLER COPI formation Arf1p Gea2p Rer1p Erd2p Cop1p Sec26p Sec27p Sec21p Ret2p Sec28p Ret3p
   2 H2O [cytoplasm] + 2 GTP [cytoplasm] + PAS_chr2-2_0357_mature [Golgi] → 2 H+ [cytoplasm] + 2 Phosphate [cytoplasm] + 2 GDP [cytoplasm] + PAS_chr2-2_0357_mature_COPI_G1 [cytoplasm]

3315. PAS chr2-2 0357 mature GLER COPI uncoating and fission Rer1p Ret2p Cop1p Sec27p Sec21p Bet1p
   PAS_chr2-2_0357_mature_COPI_G1 [cytoplasm] → PAS_chr2-2_0357_mature [endoplasmic reticulum]

3316. PAS_chr2-2_0357_mature_GLER3_final demand
   PAS_chr2-2_0357_mature [endoplasmic reticulum] → PAS_chr2-2_0357_folding [endoplasmic reticulum membrane]

3317. DAGCPT_PP_no_1_fwd_complex_formation
   PAS_chr2-2_0357_folding [endoplasmic reticulum membrane] → DAGCPT_PP_no_1_fwd_complex [cytoplasm]

3318. ETHAPT_PP_no_1_fwd_complex_formation
   PAS_chr2-2_0357_folding [endoplasmic reticulum membrane] → ETHAPT_PP_no_1_fwd_complex [cytoplasm]

3319. ETHAPT_PP_no_1_rvs_complex_formation
   PAS_chr2-2_0357_folding [endoplasmic reticulum membrane] → ETHAPT_PP_no_1_rvs_complex [cytoplasm]

3320. Importing PAS_chr2-2_0366 into m
   PAS_chr2-2_0366_peptide [cytoplasm] → PAS_chr2-2_0366_peptide [mitochondrion]

3321. export PAS_chr2-2_0366 subunit from m
   PAS_chr2-2_0366_subunit [mitochondrion] → PAS_chr2-2_0366_subunit [cytoplasm]

3322. export PAS_chr2-2_0366 subunit from m
   PAS_chr2-2_0366_subunit [mitochondrion] → PAS_chr2-2_0366_subunit [cytoplasm]

3323. Importing PAS_chr2-2_0380 into m
   PAS_chr2-2_0380_peptide [cytoplasm] → PAS_chr2-2_0380_peptide [mitochondrion]

3324. export PAS_chr2-2_0380 subunit from m
   PAS_chr2-2_0380_subunit [mitochondrion] → PAS_chr2-2_0380_subunit [cytoplasm]

3325. export PAS_chr2-2_0380 subunit from m
   PAS_chr2-2_0380_subunit [mitochondrion] → PAS_chr2-2_0380_subunit [cytoplasm]

3326. Importing PAS_chr2-2_0387 into n
   PAS_chr2-2_0387_peptide [cytoplasm] → PAS_chr2-2_0387_peptide [nucleus]

3327. export PAS_chr2-2_0387 subunit from n
   PAS_chr2-2_0387_subunit [nucleus] → PAS_chr2-2_0387_subunit [cytoplasm]

3328. export PAS_chr2-2_0387 subunit from n
   PAS_chr2-2_0387_subunit [nucleus] → PAS_chr2-2_0387_subunit [cytoplasm]

3329. PAS_chr2-2_0391_Post_translation_PSTA_sec_BIP_NEFS_complex
   12 H2O [cytoplasm] + 12 ATP [cytoplasm] + PAS_chr2-2_0391_translocate_3 [cytoplasm] → 12 H+ [cytoplasm] + 12 Phosphate [cytoplasm] + 12 ADP [cytoplasm] + PAS_chr2-2_0391 [endoplasmic reticulum]

3330. PAS_chr2-2_0391_Signal peptidase
   H2O [cytoplasm] + PAS_chr2-2_0391_translocate_3 [cytoplasm] → PAS_chr2-2_0391 [endoplasmic reticulum] + PAS_chr2-2_0391_sp [endoplasmic reticulum]

3331. PAS_chr2-2_0391_export sp to cytosol
   PAS_chr2-2_0391_sp [endoplasmic reticulum] → PAS_chr2-2_0391_sp [cytoplasm]

3332. PAS_chr2-2_0391_M9_Survaliancecplx formation of misfoled protein_Yos9p_Hrd1p_Hrd3p
   8 Ubiquitin_for_Transfer [cytoplasm] + PAS_chr2-2_0391_M9_misf_G5 [endoplasmic reticulum] → 8 Ubiquitin [cytoplasm] + PAS_chr2-2_0391_M9_misf_G6 [cytoplasm]

3333. PAS chr2-2 0391 M9 ERAD sec Dsk2p Rad23p Png1p Uba1p complex
   PAS_chr2-2_0391_M9_misf_G6 [cytoplasm] → 2 N-Acetyl-D-glucosamine 1-phosphate [cytoplasm] + 7 D-Mannose [endoplasmic reticulum] + PAS_chr2-2_0391_misfolding [cytoplasm]

3334. PAS_chr2-2_0391_M8_COPII_common_ERGLA_Sec12p_Sar1p_Sec23p_Sec24p_Erv29p COPII formation
   PAS_chr2-2_0391_M8_COP_coated [endoplasmic reticulum] → PAS_chr2-2_0391_M8_COP_coated [cytoplasm]

3335. PAS_chr2-2_0391_M8_COPII_common_ERGLA_Ypt1p_Uso1p_bug1p_Bet3p_Bet5p_Trs20p_Trs23p_Trs31p_Trs33p COPII fusion
   H2O [cytoplasm] + GTP [cytoplasm] + PAS_chr2-2_0391_M8_COP_coated [cytoplasm] → H+ [cytoplasm] + Phosphate [cytoplasm] + GDP [cytoplasm] + PAS_chr2-2_0391_M8 [Golgi]

3336. PAS chr2-2 0391 M8 GNG G4 mature LDSV Arf1p Sec3p Sec5p Sec6p Sec8p Sec10p Sec15p Exo70p Exo84p Sec4p Chc1p Clc1p
   H2O [cytoplasm] + GTP [cytoplasm] + PAS_chr2-2_0391_M8_GNG_G4_mature [Golgi] → H+ [cytoplasm] + Phosphate [cytoplasm] + GDP [cytoplasm] + PAS_chr2-2_0391_folding [cell envelope]

3337. NH4t_no_2_fwd_complex_formation
   PAS_chr2-2_0391_folding [cell envelope] → NH4t_no_2_fwd_complex [cytoplasm]

3338. NH4t_no_2_rvs_complex_formation
   PAS_chr2-2_0391_folding [cell envelope] → NH4t_no_2_rvs_complex [cytoplasm]

3339. Importing PAS_chr2-2_0401 into n
   PAS_chr2-2_0401_peptide [cytoplasm] → PAS_chr2-2_0401_peptide [nucleus]

3340. export PAS_chr2-2_0401 subunit from n
   PAS_chr2-2_0401_subunit [nucleus] → PAS_chr2-2_0401_subunit [cytoplasm]

3341. export PAS_chr2-2_0401 subunit from n
   PAS_chr2-2_0401_subunit [nucleus] → PAS_chr2-2_0401_subunit [cytoplasm]

3342. Importing PAS_chr2-2_0407 into m
   PAS_chr2-2_0407_peptide [cytoplasm] → PAS_chr2-2_0407_peptide [mitochondrion]

3343. export PAS_chr2-2_0407 subunit from m
   PAS_chr2-2_0407_subunit [mitochondrion] → PAS_chr2-2_0407_subunit [cytoplasm]

3344. export PAS_chr2-2_0407 subunit from m
   PAS_chr2-2_0407_subunit [mitochondrion] → PAS_chr2-2_0407_subunit [cytoplasm]

3345. Importing PAS_chr2-2_0420 into vm
   PAS_chr2-2_0420_peptide [cytoplasm] → PAS_chr2-2_0420_peptide [vacuolar membrane]

3346. export PAS_chr2-2_0420 subunit from vm
   PAS_chr2-2_0420_subunit [vacuolar membrane] → PAS_chr2-2_0420_subunit [cytoplasm]

3347. export PAS_chr2-2_0420 subunit from vm
   PAS_chr2-2_0420_subunit [vacuolar membrane] → PAS_chr2-2_0420_subunit [cytoplasm]

3348. Importing PAS_chr2-2_0431 into n
   PAS_chr2-2_0431_peptide [cytoplasm] → PAS_chr2-2_0431_peptide [nucleus]

3349. export PAS_chr2-2_0431 subunit from n
   PAS_chr2-2_0431_subunit [nucleus] → PAS_chr2-2_0431_subunit [cytoplasm]

3350. export PAS_chr2-2_0431 subunit from n
   PAS_chr2-2_0431_subunit [nucleus] → PAS_chr2-2_0431_subunit [cytoplasm]

3351. Importing PAS_chr2-2_0434 into n
   PAS_chr2-2_0434_peptide [cytoplasm] → PAS_chr2-2_0434_peptide [nucleus]

3352. export PAS_chr2-2_0434 subunit from n
   PAS_chr2-2_0434_subunit [nucleus] → PAS_chr2-2_0434_subunit [cytoplasm]

3353. export PAS_chr2-2_0434 subunit from n
   PAS_chr2-2_0434_subunit [nucleus] → PAS_chr2-2_0434_subunit [cytoplasm]

3354. Importing PAS_chr2-2_0462 into m
   PAS_chr2-2_0462_peptide [cytoplasm] → PAS_chr2-2_0462_peptide [mitochondrion]

3355. export PAS_chr2-2_0462 subunit from m
   PAS_chr2-2_0462_subunit [mitochondrion] → PAS_chr2-2_0462_subunit [cytoplasm]

3356. export PAS_chr2-2_0462 subunit from m
   PAS_chr2-2_0462_subunit [mitochondrion] → PAS_chr2-2_0462_subunit [cytoplasm]

3357. PAS_chr2-2_0481 Signal peptidase
   H2O [cytoplasm] + PAS_chr2-2_0481_translocate_3 [cytoplasm] → PAS_chr2-2_0481 [endoplasmic reticulum] + PAS_chr2-2_0481_sp [endoplasmic reticulum]

3358. PAS_chr2-2_0481_export sp to cytosol
   PAS_chr2-2_0481_sp [endoplasmic reticulum] → PAS_chr2-2_0481_sp [cytoplasm]

3359. PAS_chr2-2_0481_OG_M1_M9_Survaliancecplx formation of misfoled protein_Yos9p_Hrd1p_Hrd3p
   8 Ubiquitin_for_Transfer [cytoplasm] + PAS_chr2-2_0481_OG_M1_M9_misf_G5 [endoplasmic reticulum] → 8 Ubiquitin [cytoplasm] + PAS_chr2-2_0481_OG_M1_M9_misf_G6 [cytoplasm]

3360. PAS chr2-2 0481 OG M1 M9 ERAD sec Dsk2p Rad23p Png1p Uba1p complex
   PAS_chr2-2_0481_OG_M1_M9_misf_G6 [cytoplasm] → 6 N-Acetyl-D-glucosamine 1-phosphate [cytoplasm] + 22 D-Mannose [endoplasmic reticulum] + PAS_chr2-2_0481_misfolding [cytoplasm]

3361. PAS_chr2-2_0481_OG_M1_M8_COPII_common_ERGLA_Sec12p_Sar1p_Sec23p_Sec24p_Erv29p COPII formation
   PAS_chr2-2_0481_OG_M1_M8_COP_coated [endoplasmic reticulum] → PAS_chr2-2_0481_OG_M1_M8_COP_coated [cytoplasm]

3362. PAS_chr2-2_0481_OG_M1_M8_COPII_common_ERGLA_Ypt1p_Uso1p_Bet3p_Bet5p_Trs20p_Trs23p_Trs31p_Trs33p COPII fusion
   H2O [cytoplasm] + GTP [cytoplasm] + PAS_chr2-2_0481_OG_M1_M8_COP_coated [cytoplasm] → H+ [cytoplasm] + Phosphate [cytoplasm] + GDP [cytoplasm] + PAS_chr2-2_0481_OG_M1_M8 [Golgi]

3363. PAS chr2-2 0481 OG M1 M8 GNG G4 GOG G1 mature HDSVI Arf1p Pep12p Swa2p Chc1p Clc1p Apl4p Apl2p Apm1p Aps1p
   H2O [cytoplasm] + GTP [cytoplasm] + PAS_chr2-2_0481_OG_M1_M8_GNG_G4_GOG_G1_mature [Golgi] → H+ [cytoplasm] + Phosphate [cytoplasm] + GDP [cytoplasm] + PAS_chr2-2_0481_OG_M1_M8_GNG_G4_GOG_G1_mature [cell envelope]

3364. PAS chr2-2 0481 OG M1 M8 GNG G4 GOG G1 mature HDSVII Vps1p Chc1p Clc1p
   H2O [cytoplasm] + GTP [cytoplasm] + PAS_chr2-2_0481_OG_M1_M8_GNG_G4_GOG_G1_mature [cell envelope] → H+ [cytoplasm] + Phosphate [cytoplasm] + GDP [cytoplasm] + PAS_chr2-2_0481_folding [extracellular]

3365. ASNNe_no_1_fwd_complex_formation
   PAS_chr2-2_0481_folding [extracellular] → ASNNe_no_1_fwd_complex [cytoplasm]

3366. ASNN_no_2_fwd_complex_formation
   PAS_chr2-2_0481_folding [extracellular] → ASNN_no_2_fwd_complex [cytoplasm]

3367. Importing PAS_chr2-2_0492 into m
   PAS_chr2-2_0492_peptide [cytoplasm] → PAS_chr2-2_0492_peptide [mitochondrion]

3368. export PAS_chr2-2_0492 subunit from m
   PAS_chr2-2_0492_subunit [mitochondrion] → PAS_chr2-2_0492_subunit [cytoplasm]

3369. export PAS_chr2-2_0492 subunit from m
   PAS_chr2-2_0492_subunit [mitochondrion] → PAS_chr2-2_0492_subunit [cytoplasm]

3370. Importing PAS_chr2-2_0494 into n
   PAS_chr2-2_0494_peptide [cytoplasm] → PAS_chr2-2_0494_peptide [nucleus]

3371. export PAS_chr2-2_0494 subunit from n
   PAS_chr2-2_0494_subunit [nucleus] → PAS_chr2-2_0494_subunit [cytoplasm]

3372. export PAS_chr2-2_0494 subunit from n
   PAS_chr2-2_0494_subunit [nucleus] → PAS_chr2-2_0494_subunit [cytoplasm]

3373. Importing PAS_chr2-2_0496 into m
   PAS_chr2-2_0496_peptide [cytoplasm] → PAS_chr2-2_0496_peptide [mitochondrion]

3374. export PAS_chr2-2_0496 subunit from m
   PAS_chr2-2_0496_subunit [mitochondrion] → PAS_chr2-2_0496_subunit [cytoplasm]

3375. export PAS_chr2-2_0496 subunit from m
   PAS_chr2-2_0496_subunit [mitochondrion] → PAS_chr2-2_0496_subunit [cytoplasm]

Subsystem: Transport